A KEGG organism pathway
Organism: Romboutsia ilealis (Prokaryotes > Bacteria > Clostridia > Romboutsia)
Derived from the reference map by orthology, which does not show that the pathway is active here.
Only part of this genome's gene assignments is listed here.

Reaction sequence 1
Step 1: D-Fructose 6-phosphate => D-Glucosamine 6-phosphate. L-Glutamine + D-Fructose 6-phosphate <=> L-Glutamate + D-Glucosamine 6-phosphate (R00768, EC 2.6.1.16). Catalysed by glutamine---fructose-6-phosphate transaminase (isomerizing): CRIB_2346.
Step 2: D-Glucosamine 6-phosphate => alpha-D-Glucosamine 1-phosphate. alpha-D-Glucosamine 1-phosphate <=> D-Glucosamine 6-phosphate (R02060, EC 5.4.2.10). Catalysed by phosphoglucosamine mutase: CRIB_2348.
Step 3: alpha-D-Glucosamine 1-phosphate => N-Acetyl-alpha-D-glucosamine 1-phosphate. Acetyl-CoA + alpha-D-Glucosamine 1-phosphate <=> CoA + N-Acetyl-alpha-D-glucosamine 1-phosphate (R05332, EC 2.3.1.157). Catalysed by bifunctional UDP-N-acetylglucosamine pyrophosphorylase / glucosamine-1-phosphate N-acetyltransferase: CRIB_24.
Step 4: N-Acetyl-alpha-D-glucosamine 1-phosphate => UDP-N-acetyl-alpha-D-glucosamine. UTP + N-Acetyl-alpha-D-glucosamine 1-phosphate <=> Diphosphate + UDP-N-acetyl-alpha-D-glucosamine (R00416, EC 2.7.7.23). Catalysed by bifunctional UDP-N-acetylglucosamine pyrophosphorylase / glucosamine-1-phosphate N-acetyltransferase: CRIB_24.
Step 5: UDP-N-acetyl-alpha-D-glucosamine => UDP-N-acetyl-3-(1-carboxyvinyl)-D-glucosamine. Phosphoenolpyruvate + UDP-N-acetyl-alpha-D-glucosamine <=> UDP-N-acetyl-3-(1-carboxyvinyl)-D-glucosamine + Orthophosphate (R00660, EC 2.5.1.7). Catalysed by UDP-N-acetylglucosamine 1-carboxyvinyltransferase: CRIB_2344.
Step 6: UDP-N-acetyl-3-(1-carboxyvinyl)-D-glucosamine => UDP-N-acetylmuramate. UDP-N-acetylmuramate + NAD+ <=> UDP-N-acetyl-3-(1-carboxyvinyl)-D-glucosamine + NADH + H+ (R03191, EC 1.3.1.98). Catalysed by UDP-N-acetylmuramate dehydrogenase: CRIB_97. Alternatively: UDP-N-acetylmuramate + NADP+ <=> UDP-N-acetyl-3-(1-carboxyvinyl)-D-glucosamine + NADPH + H+ (R03192, EC 1.3.1.98). Catalysed by UDP-N-acetylmuramate dehydrogenase: CRIB_97.

Reaction sequence 2
Step 1: alpha-D-Glucose => alpha-D-Glucose 6-phosphate. ATP + alpha-D-Glucose <=> ADP + alpha-D-Glucose 6-phosphate (R01786, EC 2.7.1.2). Catalysed by glucokinase: CRIB_1849.
Step 2: alpha-D-Glucose 6-phosphate => D-Glucose 1-phosphate. D-Glucose 1-phosphate <=> alpha-D-Glucose 6-phosphate (R00959, EC 5.4.2.2). Catalysed by phosphoglucomutase: CRIB_1251.
Step 3: D-Glucose 1-phosphate => UDP-glucose. UTP + D-Glucose 1-phosphate <=> Diphosphate + UDP-glucose (R00289, EC 2.7.7.9). Catalysed by UTP--glucose-1-phosphate uridylyltransferase: CRIB_1656.

Further reactions
* alpha-D-Galactose => alpha-D-Galactose 1-phosphate. ATP + alpha-D-Galactose <=> ADP + alpha-D-Galactose 1-phosphate (R01092, EC 2.7.1.6). Catalysed by galactokinase: CRIB_678.
* UDP-N-acetyl-alpha-D-glucosamine <=> UDP-N-acetyl-D-mannosamine (R00420, EC 5.1.3.14). Catalysed by UDP-N-acetylglucosamine 2-epimerase (non-hydrolysing): CRIB_2060.
* D-Glucose 1-phosphate => ADP-glucose. ATP + D-Glucose 1-phosphate <=> Diphosphate + ADP-glucose (R00948, EC 2.7.7.27). Catalysed by glucose-1-phosphate adenylyltransferase: CRIB_292.
* alpha-D-Glucose 6-phosphate <=> D-Fructose 6-phosphate (R13199, EC 5.3.1.9). Catalysed by glucose-6-phosphate isomerase: CRIB_140.
* D-Fructose => D-Fructose 6-phosphate. ATP + D-Fructose <=> ADP + D-Fructose 6-phosphate (R00760, EC 2.7.1.4). Catalysed by fructokinase: CRIB_1458.

The pathway described above: Biosynthesis of nucleotide sugars - Romboutsia ilealis
KEGG pathway ril01250
Class: Pathway map

Modules complete in this genome
* UDP-Glc biosynthesis, Glc => UDP-Glc (M00549)
* UDP-Gal biosynthesis, Gal => UDP-Gal (M00554)
* UDP-GlcNAc biosynthesis, prokaryotes, Fru-6P => UDP-GlcNAc (M00909)
* UDP-MurNAc biosynthesis, Fru-6P => UDP-MurNAc (M00995)
